One subsystem of bin16.mdl (vicru93/Community-scale-metabolic-modelling-in-AD), a genome-scale metabolic model of an organism or community that the file does not name: 5 reactions and 10 genes.
The model file names no subsystems; reactions are grouped by the subsystem or pathway that their identifiers have in BiGG, VMH, KEGG or MetaCyc, so a group may be only a fragment of its pathway.

1. dTTP:alpha-D-glucose-1-phosphate thymidylyltransferase, EC 2.7.7.24
   Glucose-1-phosphate + TTP → PPi + dTDPglucose  (cytosol)
   Genes: bin16_IDBA_re-assembly_contigs.fa_assembly.RAST.CDS.748_mRNA and bin16_IDBA_re-assembly_contigs.fa_assembly.RAST.CDS.748

2. dTDPglucose 4,6-hydro-lyase, EC 4.2.1.46
   dTDPglucose → H2O + dTDP-4-oxo-6-deoxy-D-glucose  (cytosol)
   Genes: bin16_IDBA_re-assembly_contigs.fa_assembly.RAST.CDS.857_mRNA and bin16_IDBA_re-assembly_contigs.fa_assembly.RAST.CDS.857

3. dTDP-4-dehydro-6-deoxy-D-glucose 3,5-epimerase, EC 5.1.3.13
   dTDP-4-oxo-6-deoxy-D-glucose ⇌ dTDP-4-oxo-L-rhamnose  (cytosol)
   Genes: bin16_IDBA_re-assembly_contigs.fa_assembly.RAST.CDS.747 and bin16_IDBA_re-assembly_contigs.fa_assembly.RAST.CDS.747_mRNA

4. dTDP-6-deoxy-L-mannose:NADP+ 4-oxidoreductase, EC 1.1.1.133
   NADP + dTDP-rhamnose ⇌ NADPH + H+ + dTDP-4-oxo-L-rhamnose  (cytosol)
   Genes: bin16_IDBA_re-assembly_contigs.fa_assembly.RAST.CDS.746 and bin16_IDBA_re-assembly_contigs.fa_assembly.RAST.CDS.746_mRNA

5. 1D-myo-Inositol 3-phosphate phosphohydrolase, EC 3.1.3.25
   H2O + Inositol 3-phosphate → Phosphate + L-Inositol  (cytosol)
   Genes: bin16_IDBA_re-assembly_contigs.fa_assembly.RAST.CDS.1249_mRNA and bin16_IDBA_re-assembly_contigs.fa_assembly.RAST.CDS.1249

Subsystem: Streptomycin biosynthesis